One subsystem of community_model_Steady_com (Aruldoss-Immanuel/Community_model), a genome-scale metabolic model of Lactiplantibacillus plantarum WCFS1: 43 reactions and 17 genes.
The model file names no subsystems; reactions are grouped by the subsystem or pathway that their identifiers have in BiGG, VMH, KEGG or MetaCyc, so a group may be only a fragment of its pathway.

reaction | equation | compartment | EC | gene rule | PMID
Acyl-CoA dehydrogenase (octadecanoyl-CoA) | FAD + Stearoyl-CoA (n-C18:0CoA) <=> FADH2 + Trans-Octadec-2-enoyl-CoA | cytosol | - | b0221 | -
3-hydroxyacyl-CoA dehydratase (3-hydroxyoctadecanoyl-CoA) | (S)-3-Hydroxyoctadecanoyl-CoA <=> Trans-Octadec-2-enoyl-CoA + H2O | cytosol | 4.2.1.134, 4.2.1.17 | b2341 or b3846 | -
3-cis-2-trans-enoyl-CoA isomerase | Octadecenoyl-CoA (n-C18:1CoA) <=> Trans-Octadec-2-enoyl-CoA | cytosol | 5.3.3.8 | b3846 | -
Acyl-CoA dehydrogenase (dodecanoyl-CoA) | Dodecanoyl-CoA (n-C12:0CoA) + FAD <=> Trans-Dodec-2-enoyl-CoA + FADH2 | cytosol | 1.3.99.3, 1.3.99.-, 1.3.3.6, 1.3.8.8, 1.3.8.7 | b0221 | -
3-hydroxyacyl-CoA dehydratase (3-hydroxydodecanoyl-CoA) | (S)-3-Hydroxydodecanoyl-CoA <=> Trans-Dodec-2-enoyl-CoA + H2O | cytosol | 4.2.1.17, 4.2.1.74 | b2341 or b3846 | -
Acyl-CoA dehydrogenase (octanoyl-CoA) | FAD + Octanoyl-CoA (n-C8:0CoA) <=> FADH2 + Trans-Oct-2-enoyl-CoA | cytosol | 1.3.99.3, 1.3.99.-, 1.3.3.6, 1.3.8.8, 1.3.8.7 | b0221 | -
3-hydroxyacyl-CoA dehydratase (3-hydroxyoctanoyl-CoA) | (S)-3-Hydroxyoctanoyl-CoA <=> Trans-Oct-2-enoyl-CoA + H2O | cytosol | 4.2.1.17, 4.2.1.74 | b2341 or b3846 | -
Acyl-CoA dehydrogenase (hexanoyl-CoA) | FAD + Hexanoyl-CoA (n-C6:0CoA) <=> FADH2 + Trans-Hex-2-enoyl-CoA | cytosol | 1.3.99.3 | b0221 | -
3-hydroxyacyl-CoA dehydratase (3-hydroxyhexanoyl-CoA) | (S)-3-Hydroxyhexanoyl-CoA <=> Trans-Hex-2-enoyl-CoA + H2O | cytosol | 4.2.1.17, 4.2.1.74 | b2341 or b3846 | -
Acyl-CoA dehydrogenase (decanoyl-CoA) | Decanoyl-CoA (n-C10:0CoA) + FAD <=> Trans-Dec-2-enoyl-CoA + FADH2 | cytosol | 1.3.99.3 | b0221 | -
3-hydroxyacyl-CoA dehydratase (3-hydroxydecanoyl-CoA) | (S)-3-Hydroxydecanoyl-CoA <=> Trans-Dec-2-enoyl-CoA + H2O | cytosol | 4.2.1.17, 4.2.1.74 | b2341 or b3846 | -
Acyl-CoA dehydrogenase (tetradecanoyl-CoA) | FAD + Tetradecanoyl-CoA (n-C14:0CoA) <=> FADH2 + Trans-Tetradec-2-enoyl-CoA | cytosol | 1.3.99.3, 1.3.8.9, 1.3.99.-, 1.3.3.6, 1.3.8.8, 1.3.8.7 | b0221 | -
3-hydroxyacyl-CoA dehydratase (3-hydroxytetradecanoyl-CoA) | (S)-3-Hydroxytetradecanoyl-CoA <=> Trans-Tetradec-2-enoyl-CoA + H2O | cytosol | 4.2.1.17, 4.2.1.74 | b2341 or b3846 | -
3-cis-2-trans-enoyl-CoA isomerase | Tetradecenoyl-CoA (n-C14:1CoA) <=> Trans-Tetradec-2-enoyl-CoA | cytosol | 5.3.3.8 | b3846 | -
3-hydroxyacyl-CoA dehydrogenase (3-oxooctadecanoyl-CoA), peroxisomal | 3-Oxooctadecanoyl-CoA + H+ + NADH <=> (S)-3-Hydroxyoctadecanoyl-CoA + NAD+ | cytosol | 1.1.1.35 | b3846 or b2341 | -
Acetyl-CoA acyltransferase (hexadecanoyl-CoA), (r) | 3-Oxooctadecanoyl-CoA + CoA <=> Acetyl-CoA + Palmitoyl-CoA (n-C16:0CoA) | cytosol | - | b2342 or b3845 | -
Acetyl-CoA carboxylase | Acetyl-CoA + ATP + Bicarbonate => ADP + H+ + Malonyl-CoA + Phosphate | cytosol | 6.4.1.2 | b2316 and b3255 and b3256 and b0185 | -
Malonyl-CoA-ACP transacylase | acyl carrier protein + Malonyl-CoA <=> CoA + Malonyl acyl carrier protein | cytosol | 2.3.1.85, 2.3.1.86, 2.3.1.0, 2.3.1.39, 2.3.1.- | b1094 and b1092 | -
Beta-ketoacyl-ACP synthase | acACP + H+ + Malonyl acyl carrier protein => acyl carrier protein + Acetoacetyl acyl carrier protein + CO2 | cytosol | 2.3.1.180, 2.3.1.85, 2.3.1.86, 2.3.1.179, 2.3.1.-, 2.3.1.41 | b2323 or b1095 | -
Acetyl-CoA ACP transacylase | acyl carrier protein + Acetyl-CoA <=> acACP + CoA | cytosol | 2.3.1.180, 2.3.1.85, 2.3.1.86, 2.3.1.179, 2.3.1.-, 2.3.1.38, 2.3.1.41 | b1094 and b1091 | -
Malonyl-ACP decarboxylase | H+ + Malonyl acyl carrier protein => acACP + CO2 | cytosol | 4.1.1.87 | b2323 | -
Beta-ketoacyl-ACP synthase (2) | Acetyl-CoA + H+ + Malonyl acyl carrier protein => Acetoacetyl acyl carrier protein + CO2 + CoA | cytosol | 2.3.1.180 | b1091 | -
Acetyl-CoA C-acyltransferase (tetradecanoyl-CoA) (r) | Acetyl-CoA + Tetradecanoyl-CoA (n-C14:0CoA) <=> 3-Oxohexadecanoyl-CoA + CoA | cytosol | 2.3.1.9, 2.3.1.16, 2.3.1.155 | b2342 or b3845 | -
3-hydroxyacyl-CoA dehydrogenase (3-oxohexadecanoyl-CoA) | 3-Oxohexadecanoyl-CoA + H+ + NADH <=> (S)-3-Hydroxyhexadecanoyl-CoA + NAD+ | cytosol | 1.1.1.35, 1.1.1.211 | b2341 or b3846 | -
3-hydroxyacyl-CoA dehydratase (3-hydroxyhexadecanoyl-CoA) | (S)-3-Hydroxyhexadecanoyl-CoA <=> Trans-Hexadec-2-enoyl-CoA + H2O | cytosol | 4.2.1.17, 4.2.1.74 | b2341 or b3846 | -
Acyl-CoA dehydrogenase (hexadecanoyl-CoA) | FAD + Palmitoyl-CoA (n-C16:0CoA) <=> FADH2 + Trans-Hexadec-2-enoyl-CoA | cytosol | 1.3.99.3, 1.3.8.9, 1.3.99.-, 1.3.3.6, 1.3.8.8, 1.3.8.7 | b0221 | -
3-cis-2-trans-enoyl-CoA isomerase | Hexadecenoyl-CoA (n-C16:1CoA) <=> Trans-Hexadec-2-enoyl-CoA | cytosol | 5.3.3.8 | b3846 | -
Acetyl-CoA C-acyltransferase (butanoyl-CoA) (r) | Acetyl-CoA + Butanoyl-CoA <=> 3-Oxohexanoyl-CoA + CoA | cytosol | 2.3.1.9, 2.3.1.16 | b2342 or b3845 | -
3-hydroxyacyl-CoA dehydrogenase (3-oxohexanoyl-CoA) | 3-Oxohexanoyl-CoA + H+ + NADH <=> (S)-3-Hydroxyhexanoyl-CoA + NAD+ | cytosol | 1.1.1.35, 1.1.1.211 | b3846 or b2341 | -
Acetyl-CoA C-acyltransferase (hexanoyl-CoA) (r) | Hexanoyl-CoA (n-C6:0CoA) + Acetyl-CoA <=> 3-Oxooctanoyl-CoA + CoA | cytosol | 2.3.1.9 | b2342 or b3845 | -
3-hydroxyacyl-CoA dehydrogenase (3-oxooctanoyl-CoA) | 3-Oxooctanoyl-CoA + H+ + NADH <=> (S)-3-Hydroxyoctanoyl-CoA + NAD+ | cytosol | 1.1.1.35, 1.1.1.211 | b3846 or b2341 | -
Acetyl-CoA C-acyltransferase (octanoyl-CoA) (r) | Octanoyl-CoA (n-C8:0CoA) + Acetyl-CoA <=> 3-Oxodecanoyl-CoA + CoA | cytosol | 2.3.1.9, 2.3.1.16 | b2342 or b3845 | -
3-hydroxyacyl-CoA dehydrogenase (3-oxodecanoyl-CoA) | 3-Oxodecanoyl-CoA + H+ + NADH <=> (S)-3-Hydroxydecanoyl-CoA + NAD+ | cytosol | 1.1.1.35, 1.1.1.211 | b3846 or b2341 | -
Acetyl-CoA C-acyltransferase (decanoyl-CoA) (r) | Decanoyl-CoA (n-C10:0CoA) + Acetyl-CoA <=> 3-Oxododecanoyl-CoA + CoA | cytosol | 2.3.1.9 | b3845 or b2342 | -
3-hydroxyacyl-CoA dehydrogenase (3-oxododecanoyl-CoA) | 3-Oxododecanoyl-CoA + H+ + NADH <=> (S)-3-Hydroxydodecanoyl-CoA + NAD+ | cytosol | 1.1.1.35, 1.1.1.211 | b3846 or b2341 | -
Acetyl-CoA C-acyltransferase (dodecanoyl-CoA) (r) | Dodecanoyl-CoA (n-C12:0CoA) + Acetyl-CoA <=> 3-Oxotetradecanoyl-CoA + CoA | cytosol | 2.3.1.9, 2.3.1.16 | b2342 or b3845 | -
3-hydroxyacyl-CoA dehydrogenase (3-oxotetradecanoyl-CoA) | 3-Oxotetradecanoyl-CoA + H+ + NADH <=> (S)-3-Hydroxytetradecanoyl-CoA + NAD+ | cytosol | 1.1.1.35, 1.1.1.211 | b3846 or b2341 | -
Acetyl-CoA C-acetyltransferase | 2 Acetyl-CoA <=> Acetoacetyl-CoA + CoA | cytosol | 2.3.1.9 | b2224 or b2342 or b3845 | -
3-hydroxyacyl-CoA dehydrogenase (acetoacetyl-CoA) | Acetoacetyl-CoA + H+ + NADH <=> (S)-3-Hydroxybutanoyl-CoA + NAD+ | cytosol | 1.1.1.35 | b3846 or b2341 | -
3-hydroxyacyl-CoA dehydratase (3-hydroxybutanoyl-CoA) | (S)-3-Hydroxybutanoyl-CoA <=> Crotonoyl-CoA + H2O | cytosol | 4.2.1.150, 4.2.1.17, 4.2.1.55 | b2341 or b3846 | -
Acyl-CoA dehydrogenase (butanoyl-CoA) | Crotonoyl-CoA + FADH2 => Butanoyl-CoA + FAD | cytosol | - | b1695 | -
Acyl-CoA dehydrogenase (butanoyl-CoA) | Butanoyl-CoA + FAD => Crotonoyl-CoA + FADH2 | cytosol | 1.3.99.3, 1.3.8.1, 1.3.99.-, 1.3.3.6, 1.3.8.7 | b0221 | -
Acetyl-CoA:oxalate CoA-transferase | Acetyl-CoA + Oxalate <=> Acetate + Oxalyl-CoA | cytosol | - | b2371 | -

Subsystem: Membrane Lipid Metabolism